One subsystem of output (mishakula-group/BioEMMA_article), a genome-scale metabolic model of an organism or community that the file does not name: 7 reactions and 2 genes.

- H2O + GTP => 2 H+ + Formate + 7,8-Dihydroneopterin 3'-triphosphate in the cytosol. GTP 7,8-8,9-dihydrolase (EC 3.5.4.16), encoded by BJKHBEAE_02627. KEGG R00424; MetaNetX MNXR100453.
- H2O + Formamidopyrimidine nucleoside triphosphate <=> H+ + Formate + 2,5-Diaminopyrimidine nucleoside triphosphate in the cytosol. formamidopyrimidine nucleoside triphosphate amidohydrolase (EC 3.5.4.16), encoded by BJKHBEAE_02627. MetaNetX MNXR105382.
- 2,5-Diaminopyrimidine nucleoside triphosphate <=> 2,5-Diamino-6-(5'-triphosphoryl-3',4'-trihydroxy-2'-oxopentyl)- amino-4-oxopyrimidine in the cytosol. 2,5-Diaminopyrimidine nucleoside triphosphate mutase (EC 3.5.4.16), encoded by BJKHBEAE_02627. KEGG R05048; MetaNetX MNXR105383.
- 2,5-Diamino-6-(5'-triphosphoryl-3',4'-trihydroxy-2'-oxopentyl)- amino-4-oxopyrimidine => H2O + 7,8-Dihydroneopterin 3'-triphosphate in the cytosol. 2-Amino-4-hydroxy-6-(erythro-1,2,3-trihydroxypropyl) dihydropteridine triphosphate hydrolase (EC 3.5.4.16), encoded by BJKHBEAE_02627. KEGG R04639; MetaNetX MNXR105370.
- H2O + GTP => H+ + Formamidopyrimidine nucleoside triphosphate in the cytosol. GTP 8,9-hydrolase (EC 3.5.4.16), encoded by BJKHBEAE_02627. MetaNetX MNXR105308.
- ATP + 6-hydroxymethyl dihydropterin => H+ + AMP + 2-Amino-4-hydroxy-6-hydroxymethyl-7-8-dihydropteridinediphosphate in the cytosol. ATP:2-amino-4-hydroxy-6-hydroxymethyl-7,8-dihydropteridine 6'-pyrophosphotransferase (EC 2.7.6.3), encoded by BJKHBEAE_01633. KEGG R03503; MetaNetX MNXR100694.
- ATP + 2-amino-6-[1-hydroxyethyl]-7-methyl-7,8-dihydropterin => 2 H+ + AMP + [1-(2-amino-7-methyl-4-oxo-7,8-dihydro-3H-pteridin-6-yl)]ethyl diphosphate in the cytosol. 2-amino-4-hydroxy-6-hydroxymethyldihydropteridine diphosphokinase (EC 2.7.6.3), encoded by BJKHBEAE_01633.

Subsystem: 6-hydroxymethyl-dihydropterin diphosphate biosynthesis IV (Plasmodium)